Bile acid metabolism in Escherichia coli O104 H4 str Ec11 4986
Subsystem of AGORA2 Escherichia coli O104 H4 str Ec11 4986, a genome-scale metabolic model of Escherichia coli O104 H4 str Ec11 4986, version 2.01. It holds 6 reactions and 2 genes.

- Cholate + NAD+ ⇌ 3alpha,12alpha-Dihydroxy-7-oxo-5beta-cholanate + H+ + NADH in the cytosol. 7-alpha-hydroxysteroid dehydrogenase, no gene assigned.
- Cholate [periplasm] + NAD+ [cytosol] ⇌ 3alpha,12alpha-Dihydroxy-7-oxo-5beta-cholanate [periplasm] + H+ [cytosol] + NADH [cytosol]. 7-alpha hydroxysteroid dehydrogenase, NAD+ dependent, cholate specific, periplasmatic, no gene assigned.
- chenodeoxycholate [periplasm] + NAD+ [cytosol] ⇌ 7-Dehydrochenodeoxycholate [periplasm] + H+ [cytosol] + NADH [cytosol]. 7-alpha hydroxysteroid dehydrogenase, NAD+ dependent, chenodeoxycholate specific, periplasmatic, no gene assigned.
- Glycodeoxycholic Acid + H2O → deoxycholic acid + Glycine + H+ in the periplasm. Glycodeoxycholate hydrolysis by bile salt hydrolase (EC 3.5.1.24), periplasmatic, no gene assigned.
- 3alpha,7alpha,12alpha,24-Tetrahydroxy-5beta-cholestanoyl-CoA + NAD+ ⇌ 3alpha,7alpha,12alpha-trihydroxy-24-oxo-5beta-cholestan-26-oyl-CoA(4-) + H+ + NADH in the cytosol. rxn03289, encoded by AK819_RS10765 or AK819_RS19505.
- H2O + Taurodeoxycholic acid → deoxycholic acid + Taurine in the periplasm. Taurodeoxycholate hydrolysis by bile salt hydrolase (EC 3.5.1.24), periplasmatic, no gene assigned.

Genes: AK819_RS10765, AK819_RS19505